Path2Models BMID000000140602: Arginine and proline metabolism
Organism: Burkholderia gladioli (strain BSR3)
70 reactions and 157 genes.
The model assigns no subsystems; reactions are grouped by the KEGG pathway of their KEGG reaction, so a group may be only a fragment of its pathway. Arrows are two-way because the pipeline did not curate directions.

1. L-Glutamate:ammonia ligase (ADP-forming) (MNXR32767_i), EC 6.3.1.2
   H(+) + L-glutamine zwitterion + ADP + phosphate <=> NH4(+) + ATP + L-glutamate  (intracellular)
   Genes: bgla_1g28260 or bgla_1g28370 or bgla_1g07120 or bgla_2g23590 or MetaCyc_GHSQ_2878_MONOMER or MetaCyc_GHSQ_2890_MONOMER
   KEGG R00253

2. L-glutamate:NAD+ oxidoreductase (deaminating) (MNXR32818_i), EC 1.4.1.2, 1.4.1.3, 1.4.1.4
   H2O + NAD(+) + L-glutamate <=> H(+) + NADH(2-) + NH4(+) + 2-oxoglutarate  (intracellular)
   Genes: bgla_1g05960 or bgla_1g03590 or bgla_2g17640
   KEGG R00243

3. L-Glutamate:NADP+ oxidoreductase (deaminating) (MNXR33333_i), EC 1.4.1.13, 1.4.1.2, 1.4.1.3, 1.4.1.4
   H2O + NADP(+) + L-glutamate <=> H(+) + NH4(+) + 2-oxoglutarate + NADPH  (intracellular)
   Genes: bgla_1g05960 or bgla_1g03590 or bgla_2g17640 or MetaCyc_GHSQ_5736_MONOMER or MetaCyc_GHSQ_366_MONOMER or MetaCyc_GHSQ_642_MONOMER or MetaCyc_GHSQ_613_MONOMER
   KEGG R00248

4. N2-Acetyl-L-ornithine:2-oxoglutarate aminotransferase (MNXR30610_i), EC 2.6.1.11
   2-oxoglutarate + N(2)-acetyl-L-ornithine zwitterion <=> 2-acetamido-5-oxopentanoate + L-glutamate  (intracellular)
   Genes: bgla_1g11480 or bgla_1g31960 or MetaCyc_GHSQ_3266_MONOMER
   KEGG R02283

5. N-acetyl-L-glutamate-5-semialdehyde:NADP+ 5-oxidoreductase (phosphrylating) (MNXR571_i), EC 1.2.1.38
   H(+) + N-acetyl-L-gamma-glutamyl phosphate(3-) + NADPH <=> 2-acetamido-5-oxopentanoate + NADP(+) + phosphate  (intracellular)
   Genes: bgla_1g02610 or bgla_2g11040 or MetaCyc_GHSQ_260_MONOMER
   KEGG R03443

6. (S)-1-pyrroline-5-carboxylate:NADP+ oxidoreductase (MNXR32829_i), EC 1.5.1.12
   2 H2O + (S)-1-pyrroline-5-carboxylate + NADP(+) <=> H(+) + NADPH + L-glutamate  (intracellular)
   Genes: bgla_1g01000 or MetaCyc_GHSQ_100_MONOMER
   KEGG R00708

7. L-Glutamine amidohydrolase (MNXR32746_i), EC 1.4.1.13, 1.4.7.1, 3.5.1.2, 3.5.1.38, 4.3.3.6, 6.3.5.4, 6.3.5.5
   H2O + L-glutamine zwitterion <=> NH4(+) + L-glutamate  (intracellular)
   Genes: bgla_2g23590 or bgla_1g07120 or bgla_1g28260 or bgla_1g28370 or MetaCyc_GHSQ_5736_MONOMER or MetaCyc_GHSQ_6334_MONOMER or MetaCyc_GHSQ_6792_MONOMER or MetaCyc_GHSQ_366_MONOMER or MetaCyc_GHSQ_642_MONOMER or MetaCyc_GHSQ_1364_MONOMER or MetaCyc_GHSQ_1366_MONOMER or MetaCyc_GHSQ_3106_MONOMER
   KEGG R00256

8. (S)-1-pyrroline-5-carboxylate:NAD+ oxidoreductase (MNXR32068_i), EC 1.5.1.-, 1.5.1.12
   2 H2O + (S)-1-pyrroline-5-carboxylate + NAD(+) <=> H(+) + NADH(2-) + L-glutamate  (intracellular)
   Genes: bgla_1g01000
   KEGG R00707

9. acetyl-CoA:L-glutamate N-acetyltransferase (MNXR30582_i), EC 2.1.4.1, 2.3.1.1
   H(+) + CoA + N-acetyl-L-glutamate(2-) <=> acetyl-CoA(4-) + L-glutamate  (intracellular)
   Genes: bgla_1g05090 or bgla_1g28330 or MetaCyc_GHSQ_2885_MONOMER
   KEGG R00259

10. acetyl-CoA:putrescine N-acetyltransferase (MNXR4515_i), EC 2.3.1.57
   H(+) + N-acetylputrescinium + CoA <=> putrescine + acetyl-CoA(4-)  (intracellular)
   Genes: bgla_1p1410
   KEGG R01154

11. S-adenosylmethioninamine:putrescine 3-aminopropyltransferase (MNXR4892_i), EC 2.5.1.16
   H(+) + spermidine(3+) + 5'-S-methyl-5'-thioadenosine <=> putrescine + S-adenosylmethioninaminium  (intracellular)
   Genes: bgla_1g05710 or MetaCyc_GHSQ_587_MONOMER or MetaCyc_GHSQ_3086_MONOMER
   KEGG R01920

12. S-adenosylmethioninamine:spermidine 3-aminopropyltransferase (MNXR4895_i), EC 2.5.1.16, 2.5.1.22
   H(+) + 5'-S-methyl-5'-thioadenosine + spermine(4+) <=> spermidine(3+) + S-adenosylmethioninaminium  (intracellular)
   Genes: bgla_1g05710
   KEGG R02869

13. S-adenosyl-L-methionine carboxy-lyase [(5-deoxy-5-adenosyl)(3-aminopropyl)methylsulfonium-forming] (MNXR484_i), EC 4.1.1.50
   H(+) + S-adenosyl-L-methionine <=> CO(2) + S-adenosylmethioninaminium  (intracellular)
   KEGG R00178

14. Urea amidohydrolase (MNXR5297_i), EC 3.5.1.5
   2 H(+) + urea + H2O <=> CO(2) + 2 NH4(+)  (intracellular)
   Genes: bgla_1g08150 or bgla_1g08160 or bgla_1g08170 or MetaCyc_GHSQ_830_MONOMER or MetaCyc_GHSQ_831_MONOMER or MetaCyc_GHSQ_832_MONOMER
   KEGG R00131

15. L-Proline,2-oxoglutarate:oxygen oxidoreductase (4-hydroxylating) (MNXR4440_i), EC 1.14.11.-, 1.14.11.2, 1.14.11.29
   CO(2) + succinate(2-) + trans-4-hydroxy-L-proline zwitterion <=> L-proline + 2-oxoglutarate + dioxygen  (intracellular)
   Genes: bgla_2g25050
   KEGG R01252

16. L-erythro-4-hydroxyglutamate:2-oxoglutarate aminotransferase (MNXR59766_i), EC 2.6.1.1, 2.6.1.23
   2-oxoglutarate + 4-hydroxy-L-glutamate(1-) <=> L-glutamate + D-4-hydroxy-2-oxoglutarate  (intracellular)
   Genes: bgla_1g35780
   KEGG R05052

17. D-Aspartate:2-oxoglutarate aminotransferase (MNXR59767_i), EC 2.6.1.21
   4-hydroxy-L-glutamate(1-) + oxaloacetate <=> D-4-hydroxy-2-oxoglutarate + D-aspartate(1-)  (intracellular)
   Genes: bgla_1g35780
   KEGG R05053

18. D-4-Hydroxy-2-oxoglutarate glyoxylate-lyase (MNXR56317_i), EC 4.1.1.3, 4.1.2.14, 4.1.3.16
   pyruvate + glyoxylate <=> D-4-hydroxy-2-oxoglutarate  (intracellular)
   Genes: bgla_1g05900
   KEGG R00471

19. N2-Acetyl-L-ornithine:L-glutamate N-acetyltransferase (MNXR33559_i), EC 2.3.1.35
   L-ornithinium(1+) + N-acetyl-L-glutamate(2-) <=> N(2)-acetyl-L-ornithine zwitterion + L-glutamate  (intracellular)
   Genes: bgla_1g05090 or bgla_1g24160 or bgla_2g25420 or MetaCyc_GHSQ_523_MONOMER
   KEGG R02282

20. N2-Acetyl-L-ornithine amidohydrolase (MNXR437_i), EC 3.5.1.14, 3.5.1.16
   H2O + N(2)-acetyl-L-ornithine zwitterion <=> L-ornithinium(1+) + acetate  (intracellular)
   Genes: bgla_1g24160 or bgla_2g25420 or bgla_1g05090 or MetaCyc_GHSQ_6317_MONOMER or MetaCyc_GHSQ_6405_MONOMER or MetaCyc_GHSQ_6517_MONOMER or MetaCyc_GHSQ_2458_MONOMER
   KEGG R00669

21. L-Arginine:glycine amidinotransferase (MNXR2742_i), EC 2.1.4.1
   L-ornithinium(1+) + guanidinoacetic acid zwitterion <=> glycine + L-argininium(1+)  (intracellular)
   Genes: bgla_1g14680
   KEGG R00565

22. 2-(Nomega-L-arginino)succinate arginine-lyase (fumarate-forming) (MNXR782_i), EC 4.3.2.1
   L-argininium(1+) + fumarate(2-) <=> (N(omega)-L-arginino)succinate(1-)  (intracellular)
   Genes: bgla_1g16410 or bgla_1g16460 or bgla_1g31200 or MetaCyc_GHSQ_1672_MONOMER or MetaCyc_GHSQ_1677_MONOMER or MetaCyc_GHSQ_3185_MONOMER
   KEGG R01086

23. L-Citrulline:L-aspartate ligase (AMP-forming) (MNXR783_i), EC 6.3.4.5
   H(+) + diphosphate(3-) + AMP + (N(omega)-L-arginino)succinate(1-) <=> L-citrulline zwitterion + ATP + L-aspartate(1-)  (intracellular)
   Genes: bgla_1g16400 or bgla_1g36990 or MetaCyc_GHSQ_1671_MONOMER or MetaCyc_GHSQ_3775_MONOMER
   KEGG R01954

24. N-acetyl-L-citrulline amidohydrolase (MNXR8886_i), EC 3.5.1.16, 3.5.1.-
   H2O + N-acetyl-L-citrullinate <=> L-citrulline zwitterion + acetate  (intracellular)
   Genes: bgla_1g24160 or bgla_2g25420 or MetaCyc_GHSQ_6317_MONOMER or MetaCyc_GHSQ_6405_MONOMER or MetaCyc_GHSQ_6517_MONOMER or MetaCyc_GHSQ_2458_MONOMER
   KEGG R09107

25. N-Acetylputrescine acetylhydrolase (MNXR6538_i), EC 3.5.1.62
   putrescine + acetate <=> N-acetylputrescinium + H2O  (intracellular)
   Genes: bgla_1p1410 or MetaCyc_GHSQ_6787_MONOMER
   KEGG R01156

26. N-(omega)-Hydroxyarginine,NADPH:oxygen oxidoreductase (nitric-oxide-forming) (MNXR55775_i), EC 1.14.13.165, 1.14.13.39
   H(+) + 2 H2O + 2 L-citrulline zwitterion + 2 nitric oxide + NADP(+) <=> 2 H(+) + 2 N(omega)-hydroxyarginine + 2 dioxygen + NADPH  (intracellular)
   Genes: MetaCyc_GHSQ_4840_MONOMER
   KEGG R00111

27. L-Arginine,NADPH:oxygen oxidoreductase (N-(omega)-hydroxyarginine-forming) (MNXR55774_i), EC 1.14.13.165, 1.14.13.39
   H(+) + dioxygen + NADPH + L-argininium(1+) <=> H(+) + N(omega)-hydroxyarginine + H2O + NADP(+)  (intracellular)
   Genes: MetaCyc_GHSQ_4840_MONOMER
   KEGG R00558

28. L-Proline:NADP+ 5-oxidoreductase (MNXR55820_i), EC 1.5.1.2
   2 H(+) + (S)-1-pyrroline-5-carboxylate + NADPH <=> L-proline + NADP(+)  (intracellular)
   Genes: bgla_1g06540 or bgla_1g01000 or MetaCyc_GHSQ_671_MONOMER
   KEGG R01251

29. trans-4-Hydroxy-L-proline:NADP+ 5-oxidoreductase (MNXR3012_i), EC 1.5.1.12, 1.5.1.2
   H(+) + H(+) + NADPH + 1-pyrroline-3-hydroxy-5-carboxylate <=> NADP(+) + trans-4-hydroxy-L-proline zwitterion  (intracellular)
   Genes: bgla_1g06540
   KEGG R03293

30. trans-4-Hydroxy-L-proline:NAD+ 5-oxidoreductase (MNXR3011_i), EC 1.5.1.12, 1.5.1.2
   H(+) + H(+) + NADH(2-) + 1-pyrroline-3-hydroxy-5-carboxylate <=> NAD(+) + trans-4-hydroxy-L-proline zwitterion  (intracellular)
   Genes: bgla_1g06540
   KEGG R03291

31. trans-4-Hydroxy-L-proline 2-epimerase (MNXR5442_i), EC 5.1.1.8
   cis-4-hydroxy-D-proline zwitterion <=> trans-4-hydroxy-L-proline zwitterion  (intracellular)
   Genes: bgla_2g05500
   KEGG R03296

32. trans-4-Hydroxy-L-proline:(acceptor) oxidoreductase (MNXR59472_i), EC 1.5.-.-, 1.5.1.12, 1.5.99.8
   H(+) + FADH2 + 1-pyrroline-3-hydroxy-5-carboxylate <=> trans-4-hydroxy-L-proline zwitterion + FAD  (intracellular)
   Genes: bgla_1g06540
   KEGG R03295

33. L-Proline:NAD+ 5-oxidoreductase (MNXR4062_i), EC 1.5.1.2, 1.5.99.8
   H(+) + H(+) + NADH(2-) + (S)-1-pyrroline-5-carboxylate <=> L-proline + NAD(+)  (intracellular)
   Genes: bgla_1g06540 or bgla_1g01000
   KEGG R01248

34. L-1-Pyrroline-3-hydroxy-5-carboxylate:NAD+ oxidoreductase (MNXR26532_i), EC 1.5.1.-, 1.5.1.12
   2 H2O + NAD(+) + 1-pyrroline-3-hydroxy-5-carboxylate <=> H(+) + NADH(2-) + 4-hydroxy-L-glutamate(1-)  (intracellular)
   Genes: bgla_1g01000 or MetaCyc_GHSQ_100_MONOMER
   KEGG R04444

35. L-1-Pyrroline-3-hydroxy-5-carboxylate:NADP+ oxidoreductase (MNXR26535_i), EC 1.5.1.12
   2 H2O + NADP(+) + 1-pyrroline-3-hydroxy-5-carboxylate <=> H(+) + 4-hydroxy-L-glutamate(1-) + NADPH  (intracellular)
   Genes: bgla_1g01000
   KEGG R04445

36. L-erythro-4-Hydroxyglutamate:NAD+ oxidoreductase (MNXR54919_i), EC 1.5.1.12, 1.5.99.8
   H2O + L-4-hydroxyglutamate semialdehyde + NAD(+) <=> 2 H(+) + NADH(2-) + 4-hydroxy-L-glutamate(1-)  (intracellular)
   Genes: bgla_1g01000
   KEGG R05051

37. N-succinyl-L-glutamate 5-semialdehyde:NAD+ oxidoreductase (MNXR4831_i), EC 1.2.1.71
   2 H(+) + NADH(2-) + N-(3-carboxylatopropanoyl)-L-glutamate(3-) <=> N-succinyl-L-glutamic 5-semialdehyde(2-) + H2O + NAD(+)  (intracellular)
   Genes: bgla_1g11510 or MetaCyc_GHSQ_7538_MONOMER or MetaCyc_GHSQ_4506_MONOMER or MetaCyc_GHSQ_4513_MONOMER or MetaCyc_GHSQ_4979_MONOMER or MetaCyc_GHSQ_5106_MONOMER or MetaCyc_GHSQ_5386_MONOMER or MetaCyc_GHSQ_5476_MONOMER or MetaCyc_GHSQ_5833_MONOMER or MetaCyc_GHSQ_6023_MONOMER or MetaCyc_GHSQ_6050_MONOMER or MetaCyc_GHSQ_6197_MONOMER or MetaCyc_GHSQ_6447_MONOMER or MetaCyc_GHSQ_6514_MONOMER or MetaCyc_GHSQ_112_MONOMER or MetaCyc_GHSQ_1179_MONOMER or MetaCyc_GHSQ_1500_MONOMER or MetaCyc_GHSQ_1545_MONOMER or MetaCyc_GHSQ_1627_MONOMER or MetaCyc_GHSQ_1740_MONOMER or MetaCyc_GHSQ_2894_MONOMER or MetaCyc_GHSQ_3177_MONOMER
   KEGG R05049

38. L-Glutamate 5-semialdehyde:NAD+ oxidoreductase (MNXR32297_i), EC 1.5.1.12
   H2O + L-glutamic 5-semialdehyde zwitterion + NAD(+) <=> 2 H(+) + NADH(2-) + L-glutamate  (intracellular)
   Genes: bgla_1g01000
   KEGG R00245

39. N-succinyl-L-glutamate amidohydrolase (MNXR32394_i), EC 3.5.1.96
   succinate(2-) + L-glutamate <=> N-(3-carboxylatopropanoyl)-L-glutamate(3-) + H2O  (intracellular)
   Genes: bgla_1g11530 or MetaCyc_GHSQ_5763_MONOMER or MetaCyc_GHSQ_6809_MONOMER or MetaCyc_GHSQ_1181_MONOMER
   KEGG R00411

40. ATP:L-glutamate 5-phosphotransferase (MNXR32778_i), EC 2.7.2.11
   ATP + L-glutamate <=> L-gamma-glutamyl phosphate(2-) + ADP  (intracellular)
   Genes: bgla_1g05230 or MetaCyc_GHSQ_538_MONOMER
   KEGG R00239

41. L-glutamate-5-semialdehyde:NADP+ 5-oxidoreductase (phosphorylating) (MNXR2454_i), EC 1.2.1.41
   H(+) + L-gamma-glutamyl phosphate(2-) + NADPH <=> L-glutamic 5-semialdehyde zwitterion + NADP(+) + phosphate  (intracellular)
   Genes: bgla_1g05860 or MetaCyc_GHSQ_602_MONOMER
   KEGG R03313

42. R03314 (MNXR2453_i)
   H(+) + H2O + (S)-1-pyrroline-5-carboxylate <=> L-glutamic 5-semialdehyde zwitterion  (intracellular)
   KEGG R03314

43. 4-Aminobutyraldehyde:NAD+ oxidoreductase (MNXR14923_i), EC 1.2.1.3
   H2O + 4-ammoniobutanal + NADP(+) <=> 2 H(+) + 4-aminobutanoate + NADPH  (intracellular)
   Genes: bgla_1g01120 or bgla_1g17100 or bgla_1g31120 or bgla_2g05950 or bgla_2g08390 or bgla_2g10090 or bgla_2g20750 or bgla_2g24720
   KEGG R01986

44. L-Arginine:4-aminobutanoate amidinotransferase (MNXR14924_i), EC 2.1.4.1
   L-ornithinium(1+) + 4-guanidinobutanoic acid zwitterion <=> 4-aminobutanoate + L-argininium(1+)  (intracellular)
   Genes: bgla_1g14680
   KEGG R01989

45. 4-aminobutanal:NAD+ 1-oxidoreductase (MNXR337_i), EC 1.2.1.-, 1.2.1.19, 1.2.1.3
   H2O + 4-ammoniobutanal + NAD(+) <=> 2 H(+) + NADH(2-) + 4-aminobutanoate  (intracellular)
   Genes: bgla_1g01120 or bgla_1g17100 or bgla_1g31120 or bgla_2g05950 or bgla_2g08390 or bgla_2g10090 or bgla_2g20750 or bgla_2g24720
   KEGG R02549

46. 4-Guanidinobutanoate amidinohydrolase (MNXR2848_i), EC 3.5.3.7
   urea + 4-aminobutanoate <=> 4-guanidinobutanoic acid zwitterion + H2O  (intracellular)
   Genes: bgla_1g14680
   KEGG R01990

47. 4-Guanidinobutanamide amidohydrolase (MNXR55041_i), EC 3.5.1.4
   H2O + 4-guanidiniumylbutanamide(1+) <=> 4-guanidinobutanoic acid zwitterion + NH4(+)  (intracellular)
   Genes: bgla_1g15300 or bgla_1g26770 or bgla_1p1730 or bgla_2g05820 or bgla_2g08580 or bgla_2g11470 or MetaCyc_GHSQ_7514_MONOMER or MetaCyc_GHSQ_4422_MONOMER or MetaCyc_GHSQ_4558_MONOMER or MetaCyc_GHSQ_4829_MONOMER or MetaCyc_GHSQ_5117_MONOMER or MetaCyc_GHSQ_5340_MONOMER or MetaCyc_GHSQ_297_MONOMER
   KEGG R03180

48. N2-succinyl-L-arginine iminohydrolase (decarboxylating) (MNXR4763_i), EC 2.6.1.69, 3.5.3.23
   2 H(+) + N(2)-(3-carboxylatopropionyl)-L-arginine(1-) + 2 H2O <=> N(2)-succinyl-L-ornithinate(1-) + CO(2) + 2 NH4(+)  (intracellular)
   Genes: bgla_1g11520 or MetaCyc_GHSQ_1180_MONOMER
   KEGG R04189

49. L-arginine carboxy-lyase (agmatine-forming) (MNXR778_i), EC 4.1.1.19
   H(+) + L-argininium(1+) <=> CO(2) + agmatinium(2+)  (intracellular)
   Genes: bgla_1g31240 or MetaCyc_GHSQ_3189_MONOMER
   KEGG R00566

50. Agmatine amidinohydrolase (MNXR558_i), EC 3.5.3.11
   H2O + agmatinium(2+) <=> urea + putrescine  (intracellular)
   Genes: bgla_2g05740 or bgla_2g24330 or MetaCyc_GHSQ_4550_MONOMER or MetaCyc_GHSQ_6408_MONOMER
   KEGG R01157

51. putrescine:pyruvate aminotransferase (MNXR18336_i), EC 2.6.1.-
   putrescine + pyruvate <=> L-alanine zwitterion + 4-ammoniobutanal  (intracellular)
   Genes: bgla_1g28360
   KEGG R08714

52. Urea:carbon-dioxide ligase (ADP-forming) (MNXR5299_i), EC 6.3.4.6
   H(+) + urea-1-carboxylate + ADP + phosphate <=> urea + ATP + bicarbonate  (intracellular)
   Genes: bgla_1g26960 or bgla_2g25600
   KEGG R00774

53. L-Arginine amidinohydrolase (MNXR780_i), EC 3.5.3.1
   H2O + L-argininium(1+) <=> L-ornithinium(1+) + urea  (intracellular)
   Genes: MetaCyc_GHSQ_6408_MONOMER
   KEGG R00551

54. L-ornithine ammonia-lyase (cyclizing; L-proline-forming) (MNXR3985_i), EC 4.3.1.12
   L-ornithinium(1+) <=> L-proline + NH4(+)  (intracellular)
   Genes: bgla_1g15370 or bgla_1p1680 or bgla_2g06990 or bgla_2g12060 or bgla_2g24840 or bgla_2g28110 or MetaCyc_GHSQ_7509_MONOMER or MetaCyc_GHSQ_5176_MONOMER or MetaCyc_GHSQ_6786_MONOMER
   KEGG R00671

55. R07415 (MNXR2613_i), EC 1.4.3.-
   gamma-L-glutamylputrescinium(1+) + H2O + dioxygen <=> gamma-glutamyl-gamma-aminobutyraldehyde + NH4(+) + hydrogen peroxide  (intracellular)
   Genes: bgla_2g05940
   KEGG R07415

56. urea-1-carboxylate amidohydrolase (MNXR681_i), EC 3.5.1.54
   3 H(+) + urea-1-carboxylate + H2O <=> 2 CO(2) + 2 NH4(+)  (intracellular)
   Genes: bgla_1g26600 or MetaCyc_GHSQ_1287_MONOMER or MetaCyc_GHSQ_2711_MONOMER or MetaCyc_GHSQ_2747_MONOMER
   KEGG R00005

57. ATP:carbamate phosphotransferase (MNXR1064_i), EC 2.7.2.2
   2 H(+) + carbamoyl phosphate(2-) + ADP <=> CO(2) + NH4(+) + ATP  (intracellular)
   KEGG R00150

58. Carbon-dioxide:ammonia ligase (ADP-forming,carbamate-phosphorylating) (MNXR6370_i), EC 6.3.4.16
   3 H(+) + carbamoyl phosphate(2-) + 2 ADP + phosphate <=> CO(2) + NH4(+) + H2O + 2 ATP  (intracellular)
   Genes: MetaCyc_GHSQ_1364_MONOMER or MetaCyc_GHSQ_1366_MONOMER
   KEGG R00149

59. Creatinine iminohydrolase (MNXR5481_i), EC 3.5.4.1, 3.5.4.21
   H(+) + creatinine + H2O <=> NH4(+) + N-methylhydantoin  (intracellular)
   Genes: bgla_2g13660
   KEGG R02922

60. L-proline:(acceptor) oxidoreductase (MNXR56693_i), EC 1.5.99.8
   H(+) + AH2 + (S)-1-pyrroline-5-carboxylate <=> L-proline + an oxidized electron acceptor  (intracellular)
   Genes: bgla_1g01000 or bgla_1g06540 or MetaCyc_GHSQ_100_MONOMER
   KEGG R01253

61. R00135 (MNXR59113_i), EC 3.4.11.5
   H2O + a peptide <=> L-proline + a peptide  (intracellular)
   Genes: bgla_2g13300
   KEGG R00135

62. proline racemase (MNXR5681_i), EC 5.1.1.4
   D-proline zwitterion <=> L-proline  (intracellular)
   Genes: MetaCyc_GHSQ_4521_MONOMER or MetaCyc_GHSQ_4636_MONOMER
   KEGG R01255

63. Carbamoyl-phosphate:L-ornithine carbamoyltransferase (MNXR3940_i), EC 2.1.3.3
   H(+) + L-citrulline zwitterion + phosphate <=> L-ornithinium(1+) + carbamoyl phosphate(2-)  (intracellular)
   Genes: MetaCyc_GHSQ_3333_MONOMER
   KEGG R01398

64. Creatine amidinohydrolase (MNXR7024_i), EC 3.5.3.3
   H2O + creatine zwitterion <=> urea + sarcosine  (intracellular)
   KEGG R01566

65. N2-succinyl-L-ornithine:2-oxoglutarate 5-aminotransferase (MNXR32423_i), EC 2.6.1.81
   N(2)-succinyl-L-ornithinate(1-) + 2-oxoglutarate <=> N-succinyl-L-glutamic 5-semialdehyde(2-) + L-glutamate  (intracellular)
   Genes: MetaCyc_GHSQ_1176_MONOMER
   KEGG R04217

66. N4-Acetylaminobutanal:NAD+ oxidoreductase (MNXR3689_i), EC 1.2.1.3
   2 H(+) + NADH(2-) + 4-acetamidobutanoate <=> 4-acetamidobutanal + H2O + NAD(+)  (intracellular)
   Genes: bgla_1g01120 or bgla_1g17100 or bgla_1g31120 or bgla_2g05950 or bgla_2g08390 or bgla_2g10090 or bgla_2g20750 or bgla_2g24720 or MetaCyc_GHSQ_7538_MONOMER or MetaCyc_GHSQ_4506_MONOMER or MetaCyc_GHSQ_4513_MONOMER or MetaCyc_GHSQ_4809_MONOMER or MetaCyc_GHSQ_4979_MONOMER or MetaCyc_GHSQ_5106_MONOMER or MetaCyc_GHSQ_5386_MONOMER or MetaCyc_GHSQ_5476_MONOMER or MetaCyc_GHSQ_5833_MONOMER or MetaCyc_GHSQ_6023_MONOMER or MetaCyc_GHSQ_6050_MONOMER or MetaCyc_GHSQ_6197_MONOMER or MetaCyc_GHSQ_6447_MONOMER or MetaCyc_GHSQ_6514_MONOMER or MetaCyc_GHSQ_6906_MONOMER or MetaCyc_GHSQ_112_MONOMER or MetaCyc_GHSQ_493_MONOMER or MetaCyc_GHSQ_1179_MONOMER or MetaCyc_GHSQ_1500_MONOMER or MetaCyc_GHSQ_1545_MONOMER or MetaCyc_GHSQ_1627_MONOMER or MetaCyc_GHSQ_1740_MONOMER or MetaCyc_GHSQ_2894_MONOMER or MetaCyc_GHSQ_2907_MONOMER or MetaCyc_GHSQ_3177_MONOMER or MetaCyc_GHSQ_3853_MONOMER
   KEGG R05050

67. succinyl-CoA:L-arginine N2-succinyltransferase (MNXR879_i), EC 2.3.1.109
   H(+) + CoA + N(2)-(3-carboxylatopropionyl)-L-arginine(1-) <=> L-argininium(1+) + succinyl-CoA(5-)  (intracellular)
   Genes: bgla_1g11490 or bgla_1g11500
   KEGG R00832

68. L-Arginine,NADPH:oxygen oxidoreductase (nitric-oxide-forming) (MNXR7577_i), EC 1.14.13.165, 1.14.13.39
   4 H2O + 2 L-citrulline zwitterion + 2 nitric oxide + 3 NADP(+) <=> H(+) + 4 dioxygen + 3 NADPH + 2 L-argininium(1+)  (intracellular)
   Genes: MetaCyc_GHSQ_4840_MONOMER
   KEGG R00557

69. ATP:N-acetyl-L-glutamate 5-phosphotransferase (MNXR382_i), EC 2.7.2.8
   ATP + N-acetyl-L-glutamate(2-) <=> N-acetyl-L-gamma-glutamyl phosphate(3-) + ADP  (intracellular)
   Genes: bgla_1g38020 or MetaCyc_GHSQ_3878_MONOMER
   KEGG R02649

70. Creatinine amidohydrolase (MNXR6028_i), EC 3.5.2.10
   creatinine + H2O <=> creatine zwitterion  (intracellular)
   Genes: MetaCyc_GHSQ_4875_MONOMER
   KEGG R01884

Genes: bgla_1g08150, bgla_1g08160, bgla_1g08170, MetaCyc_GHSQ_830_MONOMER, MetaCyc_GHSQ_831_MONOMER, MetaCyc_GHSQ_832_MONOMER, bgla_1g16400, bgla_1g36990, MetaCyc_GHSQ_1671_MONOMER, MetaCyc_GHSQ_3775_MONOMER, bgla_1g16410, bgla_1g16460, bgla_1g31200, MetaCyc_GHSQ_1672_MONOMER, MetaCyc_GHSQ_1677_MONOMER, MetaCyc_GHSQ_3185_MONOMER, bgla_1g05960, bgla_1g03590, bgla_2g17640, MetaCyc_GHSQ_5736_MONOMER, MetaCyc_GHSQ_366_MONOMER, MetaCyc_GHSQ_642_MONOMER, MetaCyc_GHSQ_613_MONOMER, bgla_1g28260, bgla_1g28370, bgla_1g07120, bgla_2g23590, MetaCyc_GHSQ_2878_MONOMER, MetaCyc_GHSQ_2890_MONOMER, MetaCyc_GHSQ_6334_MONOMER, MetaCyc_GHSQ_6792_MONOMER, MetaCyc_GHSQ_1364_MONOMER, MetaCyc_GHSQ_1366_MONOMER, MetaCyc_GHSQ_3106_MONOMER, bgla_1g01000, MetaCyc_GHSQ_100_MONOMER, bgla_1g14680, bgla_1g05710, MetaCyc_GHSQ_587_MONOMER, MetaCyc_GHSQ_3086_MONOMER, bgla_1g05090, bgla_1g28330, MetaCyc_GHSQ_2885_MONOMER, bgla_1g38020, MetaCyc_GHSQ_3878_MONOMER, bgla_1g02610, bgla_2g11040, MetaCyc_GHSQ_260_MONOMER, bgla_1g11480, bgla_1g31960, MetaCyc_GHSQ_3266_MONOMER, bgla_1g24160, bgla_2g25420, MetaCyc_GHSQ_6317_MONOMER, MetaCyc_GHSQ_6405_MONOMER, MetaCyc_GHSQ_6517_MONOMER, MetaCyc_GHSQ_2458_MONOMER, MetaCyc_GHSQ_523_MONOMER, bgla_1g06540, MetaCyc_GHSQ_671_MONOMER, bgla_2g13300, bgla_2g25050, bgla_1g35780, bgla_1g05900, bgla_1g15300, bgla_1g26770, bgla_1p1730, bgla_2g05820, bgla_2g08580, bgla_2g11470, MetaCyc_GHSQ_7514_MONOMER, MetaCyc_GHSQ_4422_MONOMER, MetaCyc_GHSQ_4558_MONOMER, MetaCyc_GHSQ_4829_MONOMER, MetaCyc_GHSQ_5117_MONOMER, MetaCyc_GHSQ_5340_MONOMER, MetaCyc_GHSQ_297_MONOMER, bgla_1g31240, MetaCyc_GHSQ_3189_MONOMER, bgla_2g05740, bgla_2g24330, MetaCyc_GHSQ_4550_MONOMER, MetaCyc_GHSQ_6408_MONOMER, bgla_1g11490, bgla_1g11500, bgla_1g11520, MetaCyc_GHSQ_1180_MONOMER, bgla_1g11510, MetaCyc_GHSQ_7538_MONOMER, MetaCyc_GHSQ_4506_MONOMER, MetaCyc_GHSQ_4513_MONOMER, MetaCyc_GHSQ_4979_MONOMER, MetaCyc_GHSQ_5106_MONOMER, MetaCyc_GHSQ_5386_MONOMER, MetaCyc_GHSQ_5476_MONOMER, MetaCyc_GHSQ_5833_MONOMER, MetaCyc_GHSQ_6023_MONOMER, MetaCyc_GHSQ_6050_MONOMER, MetaCyc_GHSQ_6197_MONOMER, MetaCyc_GHSQ_6447_MONOMER, MetaCyc_GHSQ_6514_MONOMER, MetaCyc_GHSQ_112_MONOMER, MetaCyc_GHSQ_1179_MONOMER, MetaCyc_GHSQ_1500_MONOMER, MetaCyc_GHSQ_1545_MONOMER, MetaCyc_GHSQ_1627_MONOMER, MetaCyc_GHSQ_1740_MONOMER, MetaCyc_GHSQ_2894_MONOMER, MetaCyc_GHSQ_3177_MONOMER, bgla_1g11530, MetaCyc_GHSQ_5763_MONOMER, MetaCyc_GHSQ_6809_MONOMER, MetaCyc_GHSQ_1181_MONOMER, bgla_1g05230, MetaCyc_GHSQ_538_MONOMER, bgla_1g05860, MetaCyc_GHSQ_602_MONOMER, bgla_2g05940, bgla_1g28360, bgla_1g01120, bgla_1g17100, bgla_1g31120, bgla_2g05950, bgla_2g08390, bgla_2g10090, bgla_2g20750, bgla_2g24720, bgla_1p1410, MetaCyc_GHSQ_4809_MONOMER, MetaCyc_GHSQ_6906_MONOMER, MetaCyc_GHSQ_493_MONOMER, MetaCyc_GHSQ_2907_MONOMER, MetaCyc_GHSQ_3853_MONOMER, bgla_1g26960, bgla_2g25600, bgla_1g26600, MetaCyc_GHSQ_1287_MONOMER, MetaCyc_GHSQ_2711_MONOMER, MetaCyc_GHSQ_2747_MONOMER, bgla_1g15370, bgla_1p1680, bgla_2g06990, bgla_2g12060, bgla_2g24840, bgla_2g28110, MetaCyc_GHSQ_7509_MONOMER, MetaCyc_GHSQ_5176_MONOMER, MetaCyc_GHSQ_6786_MONOMER, bgla_2g05500, bgla_2g13660, MetaCyc_GHSQ_6787_MONOMER, MetaCyc_GHSQ_4840_MONOMER, MetaCyc_GHSQ_4521_MONOMER, MetaCyc_GHSQ_4636_MONOMER, MetaCyc_GHSQ_3333_MONOMER, MetaCyc_GHSQ_4875_MONOMER, MetaCyc_GHSQ_1176_MONOMER